Cardiolipin Biosynthesis CL(16:0/22:6(4Z,7Z,10Z,13Z,16Z,19Z)/18:0/22:6(4Z,7Z,10Z,13Z,16Z,19Z)) (SMP0068906, PW069919)

Organism: Mus musculus
Category: Metabolic

Description
Cardiolipin (CL) is an important component of the inner mitochondrial membrane where it constitutes about 20% of the total lipid composition. It is essential for the optimal function of numerous enzymes that are involved in mitochondrial energy metabolism (Wikipedia). Cardiolipin biosynthesis occurs mainly in the mitochondria, but there also exists an alternative synthesis route for CDP-diacylglycerol that takes place in the endoplasmic reticulum. This second route may supplement this pathway. All membrane-localized enzymes are coloured dark green in the image. First, dihydroxyacetone phosphate (or glycerone phosphate) from glycolysis is used by the cytosolic enzyme glycerol-3-phosphate dehydrogenase [NAD(+)] to synthesize sn-glycerol 3-phosphate. Second, the mitochondrial outer membrane enzyme glycerol-3-phosphate acyltransferase esterifies an acyl-group to the sn-1 position of sn-glycerol 3-phosphate to form 1-acyl-sn-glycerol 3-phosphate (lysophosphatidic acid or LPA). Third, the enzyme 1-acyl-sn-glycerol-3-phosphate acyltransferase converts LPA into phosphatidic acid (PA or 1,2-diacyl-sn-glycerol 3-phosphate) by esterifying an acyl-group to the sn-2 position of the glycerol backbone. PA is then transferred to the inner mitochondrial membrane to continue cardiolipin synthesis. Fourth, magnesium-dependent phosphatidate cytidylyltransferase catalyzes the conversion of PA into CDP-diacylglycerol. Fifth, CDP-diacylglycerol--glycerol-3-phosphate 3-phosphatidyltransferase synthesizes phosphatidylglycerophosphate (PGP). Sixth, phosphatidylglycerophosphatase and protein-tyrosine phosphatase dephosphorylates PGP to form phosphatidylglycerol (PG). Last, cardiolipin synthase catalyzes the synthesis of cardiolipin by transferring a phosphatidyl group from a second CDP-diacylglycerol to PG. It requires a divalent metal cation cofactor.

Proteins
Glycerol-3-phosphate acyltransferase 1, mitochondrial (Gpam, Q61586); Phosphatidylglycerophosphatase and protein-tyrosine phosphatase 1 (Ptpmt1, Q66GT5); CDP-diacylglycerol--glycerol-3-phosphate 3-phosphatidyltransferase, mitochondrial (Pgs1, Q8BHF7); Phosphatidate cytidylyltransferase 2 (Cds2, Q99L43); 1-acyl-sn-glycerol-3-phosphate acyltransferase epsilon (Agpat5, Q9D1E8); Cardiolipin synthase (CMP-forming) (Crls1, Q80ZM8); Glycerol-3-phosphate dehydrogenase [NAD(+)], cytoplasmic (Gpd1, P13707)

Metabolites
CDP-DG(16:0/22:6(4Z,7Z,10Z,13Z,16Z,19Z)); CDP-DG(18:0/22:6(4Z,7Z,10Z,13Z,16Z,19Z)); CL(16:0/22:6(4Z,7Z,10Z,13Z,16Z,19Z)/18:0/22:6(4Z,7Z,10Z,13Z,16Z,19Z)); Coenzyme A; Cytidine monophosphate; Cytidine triphosphate; Dihydroxyacetone phosphate; Docosahexaenoyl-CoA; Glycerol 3-phosphate; Hydrogen Ion; LPA(16:0/0:0); NAD; NADH; PA(16:0/22:6(4Z,7Z,10Z,13Z,16Z,19Z)); PG(16:0/22:6(4Z,7Z,10Z,13Z,16Z,19Z)); PGP(16:0/22:6(4Z,7Z,10Z,13Z,16Z,19Z)); Palmityl-CoA; Phosphate; Pyrophosphate; Water

Steps
1. NADH + Dihydroxyacetone phosphate + Hydrogen Ion => NAD + Glycerol 3-phosphate; enzyme: Glycerol-3-phosphate dehydrogenase [NAD(+)], cytoplasmic (Gpd1)
2. Palmityl-CoA + Glycerol 3-phosphate => Coenzyme A + LPA(16:0/0:0); enzyme: Glycerol-3-phosphate acyltransferase 1, mitochondrial (Gpam)
3. Docosahexaenoyl-CoA + LPA(16:0/0:0) => Coenzyme A + PA(16:0/22:6(4Z,7Z,10Z,13Z,16Z,19Z)); enzyme: 1-acyl-sn-glycerol-3-phosphate acyltransferase epsilon (Agpat5)
4. Transport: PA(16:0/22:6(4Z,7Z,10Z,13Z,16Z,19Z)) [Mitochondrial Outer Membrane] => PA(16:0/22:6(4Z,7Z,10Z,13Z,16Z,19Z)) [Mitochondrial Inner Membrane]
5. Cytidine triphosphate + PA(16:0/22:6(4Z,7Z,10Z,13Z,16Z,19Z)) => CDP-DG(16:0/22:6(4Z,7Z,10Z,13Z,16Z,19Z)) + Pyrophosphate; enzyme: Phosphatidate cytidylyltransferase 2 (Cds2); EC 2.7.7.41
6. CDP-DG(16:0/22:6(4Z,7Z,10Z,13Z,16Z,19Z)) + Glycerol 3-phosphate => Cytidine monophosphate + PGP(16:0/22:6(4Z,7Z,10Z,13Z,16Z,19Z)); enzyme: CDP-diacylglycerol--glycerol-3-phosphate 3-phosphatidyltransferase, mitochondrial (Pgs1); EC 2.7.8.5
7. Water + PGP(16:0/22:6(4Z,7Z,10Z,13Z,16Z,19Z)) => PG(16:0/22:6(4Z,7Z,10Z,13Z,16Z,19Z)) + Phosphate; enzyme: Phosphatidylglycerophosphatase and protein-tyrosine phosphatase 1 (Ptpmt1)
8. CDP-DG(18:0/22:6(4Z,7Z,10Z,13Z,16Z,19Z)) + PG(16:0/22:6(4Z,7Z,10Z,13Z,16Z,19Z)) => Cytidine monophosphate + CL(16:0/22:6(4Z,7Z,10Z,13Z,16Z,19Z)/18:0/22:6(4Z,7Z,10Z,13Z,16Z,19Z)); enzyme: Cardiolipin synthase (CMP-forming) (Crls1)

Linked pathways
Glycolysis via Dihydroxyacetone phosphate